Inositol phosphate metabolism in Blautia nov ERR2221410
Subsystem of AGORA2 Blautia nov ERR2221410, a genome-scale metabolic model of Blautia nov ERR2221410, version 2.01. It holds 3 reactions and 1 gene.

reaction | equation | compartment | EC | gene rule | PMID
Myo-Inositol 1-Phosphatase | Water + 1D-myo-inositol 1-phosphate(2-) → myo-inositol + hydrogenphosphate | cytosol | 3.1.3.25 | ERR2221410.contigs.RAST.CDS.3174 | -
Myo-Inositol 3-Phosphatase | Water + 1D-myo-inositol 3-phosphate(2-) → myo-inositol + hydrogenphosphate | cytosol | 3.1.3.25 | ERR2221410.contigs.RAST.CDS.3174 | -
Myo-Inositol 4-Phosphatase | Water + 1D-myo-inositol 4-phosphate(2-) → myo-inositol + hydrogenphosphate | cytosol | 3.1.3.25 | ERR2221410.contigs.RAST.CDS.3174 | -